Taurine and hypotaurine metabolism - Calothrix sp. PCC 7507
KEGG pathway calo00430
Organism: Calothrix sp. PCC 7507 (Prokaryotes > Bacteria > Cyanobacteriota > Calothrix)
The steps and any description are KEGG's general ones. This genome's genes are matched to them by orthology.
Class: Metabolism > Metabolism of other amino acids

## Reactions
  Acetyl phosphate <=> Acetate. ATP + Acetate <=> ADP + Acetyl phosphate (R00315, EC 2.7.2.1). Catalysed by acetate kinase: Cal7507_3125.
  Taurine => 5-L-Glutamyl-taurine. (5-L-Glutamyl)-peptide + Taurine <=> Peptide + 5-L-Glutamyl-taurine (R01687, EC 2.3.2.2). Catalysed by gamma-glutamyltranspeptidase / glutathione hydrolase: Cal7507_3414.
  L-Alanine <=> Pyruvate. L-Alanine + NAD+ + H2O <=> Pyruvate + Ammonia + NADH + H+ (R00396, EC 1.4.1.1). Catalysed by alanine dehydrogenase: Cal7507_2189.
